KBase model GCF_900011245.1: Lipopolysaccharide biosynthesis
Organism: Bradyrhizobium sp.
18 reactions and 11 genes.
The model file names no subsystems; reactions are grouped by the subsystem or pathway that their identifiers have in BiGG, VMH, KEGG or MetaCyc, so a group may be only a fragment of its pathway.

reaction | equation | compartment | EC | gene rule | PMID
rxn02331_c0: phosphoenolpyruvate:D-arabinose-5-phosphate C-(1-carboxyvinyl)transferase (phosphate-hydrolysing, 2-carboxy-2-oxoethyl-forming) | H2O + Phosphoenolpyruvate + D-Arabinose5-phosphate -> Phosphate + 3-Deoxy-D-manno-octulosonate8-phosphate | cytosol | 2.5.1.55, 4.1.2.16 | BN2626_RS32745 | -
rxn02404_c0: 3-Deoxy-D-manno-octulosonate-8-phosphate 8-phosphohydrolase | H2O + 3-Deoxy-D-manno-octulosonate8-phosphate -> Phosphate + KDO | cytosol | 3.1.3.45 | - | -
rxn02405_c0: CTP:3-deoxy-D-manno-octulosonate cytidylyltransferase | CTP + KDO -> PPi + H+ + CMP-KDO | cytosol | 2.7.7.38 | BN2626_RS20370 | -
rxn03182_c0: CMP-3-deoxy-D-manno-oct-2-ulosonate:lipid IVA 3-deoxy-D-manno-oct-2-ulosonate transferase | CMP-KDO + Lipid IV(A) -> CMP + H+ + KDO-lipid IV(A) | cytosol | 2.4.99.12 | - | -
rxn03439_c0: CMP-3-deoxy-D-manno-oct-2-ulosonate:(KDO)-lipid IVA 3-deoxy-D-manno-oct-2-ulosonate transferase | CMP-KDO + KDO-lipid IV(A) -> CMP + H+ + kdo2-lipid iva | cytosol | 2.4.99.13 | - | -
rxn06865_c0: Endotoxin Synthesis (lauroyl transferase) | kdo2-lipid iva + Dodecanoyl-ACP -> Lauroyl-KDO2-lipid IV(A) + ACP | cytosol | 2.3.1.-, 2.3.1.241 | BN2626_RS06015 | -
rxn06848_c0: Endotoxin Synthesis (myristoyl transferase) | Lauroyl-KDO2-lipid IV(A) + Myristoyl-ACP -> kdo2-lipid a + ACP | cytosol | 2.3.1.- | - | -
rxn06729_c0: (R)-3-Hydroxytetradecanoly-[acyl-carrier-protein]:UDP-N-acetyl-glucosamine 3-O-(3-hydroxytetradecanoyl)transferase | UDP-N-acetylglucosamine + H+ + HMA -> UDP-3-O-(beta-hydroxymyristoyl)-N-acetylglucosamine + ACP | cytosol | 2.3.1.129 | BN2626_RS32575 | -
rxn03146_c0: UDP-3-O-[(3R)-3-hydroxymyristoyl]-N-acetylglucosamine amidohydrolase | H2O + UDP-3-O-(beta-hydroxymyristoyl)-N-acetylglucosamine <-> Acetate + UDP-3-O-(beta-hydroxymyristoyl)-D-glucosamine | cytosol | 3.5.1.108 | BN2626_RS24590 | -
rxn06723_c0: (3R)-3-hydroxymyristoyl-[acyl-carrier protein]:UDP-3-O-[(3R)-3-hydroxymyristoyl]-alpha-D-glucosamine N-acetyltransferase | UDP-3-O-(beta-hydroxymyristoyl)-D-glucosamine + HMA -> UDP-2,3-bis(3-hydroxytetradecanoyl)glucosamine + ACP | cytosol | 2.3.1.191 | BN2626_RS09380 and BN2626_RS32560 | -
rxn03159_c0: UDP-2,3-bis(3-hydroxytetradecanoyl)glucosamine:2,3-bis-(3-hydroxytetradecanoyl)-alpha-D-glucosaminyl-1-phosphate 2,3-bis(3-hydroxytetradecanoyl)-glucosaminyltransferase | UDP-2,3-bis(3-hydroxytetradecanoyl)glucosamine + Lipid X <-> UDP + Lipid A disaccharide | cytosol | 2.4.1.182 | BN2626_RS32585 | -
rxn03181_c0: ATP:2,3,2',3'-tetrakis(3-hydroxytetradecanoyl)-D-glucosaminyl-beta-D-1,6-glucosaminyl-alpha-phosphate 4-O'-phosphotransferase | ATP + Lipid A disaccharide <-> ADP + H+ + Lipid IV(A) | cytosol | 2.7.1.130 | BN2626_RS14710 | -
rxn03130_c0: UDP-2,3-bis[(3R)-3-hydroxymyristoyl]-alpha-D-glucosamine 2,3-bis[(3R)-3-hydroxymyristoyl]-beta-D-glucosaminyl 1-phosphate phosphohydrolase | H2O + UDP-2,3-bis(3-hydroxytetradecanoyl)glucosamine -> 2 H+ + UMP + Lipid X | cytosol | 3.6.1.54 | - | -
rxn03917_c0: D-glycero-beta-D-manno-heptose-7-phosphate aldose-ketose-isomerase | Sedoheptulose7-phosphate -> D-Glycero-D-manno-heptose7-phosphate | cytosol | 5.3.1.28 | - | -
rxn03918_c0: ATP:D-glycero-beta-D-manno-heptose 7-phosphate 1-phosphotransferase | ATP + D-Glycero-D-manno-heptose7-phosphate -> ADP + H+ + D-Glycero-D-manno-heptose1-7-bisphosphate | cytosol | 2.7.1.167 | - | -
rxn03919_c0: D-glycero-beta-D-manno-heptose 1,7-bisphosphate 7-phosphohydrolase | H2O + D-Glycero-D-manno-heptose1-7-bisphosphate -> Phosphate + D-Glycero-D-manno-heptose1-phosphate | cytosol | 3.1.3.82 | BN2626_RS27615 | -
rxn03916_c0: ATP:D-glycero-beta-D-manno-heptose 1-phosphate adenylyltransferase | ATP + D-Glycero-D-manno-heptose1-phosphate -> PPi + ADP-D-glycero-D-manno-heptose | cytosol | 2.7.7.70 | - | -
rxn03511_c0: ADP-D-glycero-D-manno-heptose 6-epimerase | ADP-D-glycero-D-manno-heptose <-> ADP-L-glycero-D-manno-heptose | cytosol | 5.1.3.20 | BN2626_RS27800 | -

Genes: BN2626_RS14710, BN2626_RS32745, BN2626_RS27615, BN2626_RS32585, BN2626_RS09380, BN2626_RS32560, BN2626_RS24590, BN2626_RS20370, BN2626_RS06015, BN2626_RS32575, BN2626_RS27800